# Cardiolipin Biosynthesis CL(i-14:0/i-15:0/i-22:0/i-12:0) (SMP0062925, PW063884)

Organism: Homo sapiens
Category: Disease

## Summary
Cardiolipin (CL) is an important component of the inner mitochondrial membrane where it constitutes about 20% of the total lipid composition. It is essential for the optimal function of numerous enzymes that are involved in mitochondrial energy metabolism. (Wikipedia) Cardiolipin biosynthesis occurs mainly in the mitochondria, but there also exists an alternative synthesis route for CDP-diacylglycerol that takes place in the endoplasmic reticulum. This second route may supplement this pathway. All membrane-localized enzymes are coloured dark green in the image. First, dihydroxyacetone phosphate (or glycerone phosphate) from glycolysis is used by the cytosolic enzyme glycerol-3-phosphate dehydrogenase [NAD(+)] to synthesize sn-glycerol 3-phosphate. Second, the mitochondrial outer membrane enzyme glycerol-3-phosphate acyltransferase esterifies an acyl-group to the sn-1 position of sn-glycerol 3-phosphate to form 1-acyl-sn-glycerol 3-phosphate (lysophosphatidic acid or LPA). Third, the enzyme 1-acyl-sn-glycerol-3-phosphate acyltransferase converts LPA into phosphatidic acid (PA or 1,2-diacyl-sn-glycerol 3-phosphate) by esterifying an acyl-group to the sn-2 position of the glycerol backbone. PA is then transferred to the inner mitochondrial membrane to continue cardiolipin synthesis. Fourth, magnesium-dependent phosphatidate cytidylyltransferase catalyzes the conversion of PA into CDP-diacylglycerol. Fifth, CDP-diacylglycerol--glycerol-3-phosphate 3-phosphatidyltransferase synthesizes phosphatidylglycerophosphate (PGP). Sixth, phosphatidylglycerophosphatase and protein-tyrosine phosphatase dephosphorylates PGP to form phosphatidylglycerol (PG). Last, cardiolipin synthase catalyzes the synthesis of cardiolipin by transferring a phosphatidyl group from a second CDP-diacylglycerol to PG. It requires a divalent metal cation cofactor. Newly synthesized cardiolipins undergo remodeling, a process carried out by the enzyme tafazzin. A mutated tafazzin gene disrupts this post-synthetic remodeling and causes Barth syndrome (BTHS), an X-linked human disease (PMID: 16973164). BTHS patients seem to lack acyl specificity and consequently, many potential cardiolipin species can exist (PMID: 16226238).

## Reactions
1. NADH + Dihydroxyacetone phosphate + Hydrogen Ion => NAD + Glycerol 3-phosphate; enzyme: Glycerol-3-phosphate dehydrogenase [NAD(+)], cytoplasmic (GPD1)
2. Isotetradecanoyl-CoA + Glycerol 3-phosphate => Coenzyme A + LPA(i-14:0/0:0); enzyme: Glycerol-3-phosphate acyltransferase 1, mitochondrial (GPAM)
3. LPA(i-14:0/0:0) + Isopentadecanoyl-CoA => Coenzyme A + PA(i-14:0/i-15:0); enzyme: 1-acyl-sn-glycerol-3-phosphate acyltransferase epsilon (AGPAT5)
4. Cytidine triphosphate + PA(i-14:0/i-15:0) => CDP-DG(i-14:0/i-15:0) + Pyrophosphate; enzyme: Phosphatidate cytidylyltransferase 2 (CDS2); EC 2.7.7.41
5. CDP-DG(i-14:0/i-15:0) + Glycerol 3-phosphate => PGP(i-14:0/i-15:0) + Cytidine monophosphate; enzyme: CDP-diacylglycerol--glycerol-3-phosphate 3-phosphatidyltransferase, mitochondrial (PGS1); EC 2.7.8.5
6. PGP(i-14:0/i-15:0) + Water => PG(i-14:0/i-15:0) + Phosphate; enzyme: Phosphatidylglycerophosphatase and protein-tyrosine phosphatase 1 (PTPMT1)
7. PG(i-14:0/i-15:0) + CDP-DG(i-22:0/i-12:0) => Cytidine monophosphate + CL(i-14:0/i-15:0/i-22:0/i-12:0); enzyme: Cardiolipin synthase (CRLS1)

## Linked pathways
Glycolysis via Dihydroxyacetone phosphate

## Proteins
Phosphatidate cytidylyltransferase 2 (CDS2, O95674); Cardiolipin synthase (CRLS1, Q9UJA2); CDP-diacylglycerol--glycerol-3-phosphate 3-phosphatidyltransferase, mitochondrial (PGS1, Q32NB8); Glycerol-3-phosphate acyltransferase 1, mitochondrial (GPAM, Q9HCL2); Glycerol-3-phosphate dehydrogenase [NAD(+)], cytoplasmic (GPD1, P21695); Phosphatidylglycerophosphatase and protein-tyrosine phosphatase 1 (PTPMT1, Q8WUK0); 1-acyl-sn-glycerol-3-phosphate acyltransferase epsilon (AGPAT5, Q9NUQ2)

## Metabolites
CDP-DG(i-14:0/i-15:0); CDP-DG(i-22:0/i-12:0); CL(i-14:0/i-15:0/i-22:0/i-12:0); Coenzyme A; Cytidine monophosphate; Cytidine triphosphate; Dihydroxyacetone phosphate; Glycerol 3-phosphate; Hydrogen Ion; Isopentadecanoyl-CoA; Isotetradecanoyl-CoA; LPA(i-14:0/0:0); NAD; NADH; PA(i-14:0/i-15:0); PG(i-14:0/i-15:0); PGP(i-14:0/i-15:0); Phosphate; Pyrophosphate; Water

## References
PMID 16678169, PMID 21173190, PMID 22409430, PMID 18238778, PMID 16460752, PMID 24549054, PMID 7772607, PMID 14702039, PMID 17974005